A KEGG organism pathway
Organism: Rhizobium sp. BT03 (Prokaryotes > Bacteria > Alphaproteobacteria > Rhizobium)
Derived from the reference map by orthology, which does not show that the pathway is active here.
Only part of this genome's gene assignments is listed here.

[Reactions]
- Methylphosphonate => alpha-D-Ribose 1-methylphosphonate 5-triphosphate. ATP + Methylphosphonate <=> alpha-D-Ribose 1-methylphosphonate 5-triphosphate + Adenine (R10185, EC 2.7.8.37). Catalysed by alpha-D-ribose 1-methylphosphonate 5-triphosphate synthase subunit PhnL: phnL (QMO80_002426); alpha-D-ribose 1-methylphosphonate 5-triphosphate synthase subunit PhnH: phnH (QMO80_002422); alpha-D-ribose 1-methylphosphonate 5-triphosphate synthase subunit PhnG: phnG (QMO80_002421).

This pathway is Phosphonate and phosphinate metabolism - Rhizobium sp. BT03.
KEGG pathway rhiz00440
Class: Metabolism > Metabolism of other amino acids
